# Metabolic pathways - Streptomyces genisteinicus (part 1 of 9)
KEGG pathway sgj01100
Organism: Streptomyces genisteinicus (Prokaryotes > Bacteria > Actinomycetota > Streptomyces)
The steps and any description are KEGG's general ones. This genome's genes are matched to them by orthology.
Class: Pathway map

Fatty acid biosynthesis, elongation (module M00083, complete in this genome)
(1) Acetyl-[acyl-carrier protein] + Malonyl-[acyl-carrier protein] <=> Acetoacetyl-[acp]. Acetyl-[acyl-carrier protein] + Malonyl-[acyl-carrier protein] <=> Acetoacetyl-[acp] + CO2 + Acyl-carrier protein (R04355, EC 2.3.1.179). Catalysed by 3-oxoacyl-[acyl-carrier-protein] synthase II: IAG43_09555, IAG43_17220, IAG43_17230, IAG43_25630.
(2) Acetoacetyl-[acp] <=> (3R)-3-Hydroxybutanoyl-[acyl-carrier protein]. (3R)-3-Hydroxybutanoyl-[acyl-carrier protein] + NADP+ <=> Acetoacetyl-[acp] + NADPH + H+ (R04533, EC 1.1.1.100). Catalysed by 3-oxoacyl-[acyl-carrier protein] reductase: IAG43_01750, fabG (IAG43_04110), fabG (IAG43_06590), IAG43_06705, fabG (IAG43_17305), IAG43_18230, IAG43_26830.
(3) (3R)-3-Hydroxybutanoyl-[acyl-carrier protein] <=> But-2-enoyl-[acyl-carrier protein]. (3R)-3-Hydroxybutanoyl-[acyl-carrier protein] <=> But-2-enoyl-[acyl-carrier protein] + H2O (R04428, EC 4.2.1.59). Catalysed by 3-hydroxyacyl-[acyl-carrier-protein] dehydratase: IAG43_17295, IAG43_17300.
(4) But-2-enoyl-[acyl-carrier protein] <=> Butyryl-[acp]. Butyryl-[acp] + NADP+ <=> But-2-enoyl-[acyl-carrier protein] + NADPH + H+ (R04430, EC 1.3.1.104). Catalysed by enoyl-[acyl-carrier protein] reductase III: IAG43_17255.
(5) Butyryl-[acp] + Malonyl-[acyl-carrier protein] <=> 3-Oxohexanoyl-[acp]. Butyryl-[acp] + Malonyl-[acyl-carrier protein] <=> 3-Oxohexanoyl-[acp] + CO2 + Acyl-carrier protein (R04952, EC 2.3.1.179). Catalysed by 3-oxoacyl-[acyl-carrier-protein] synthase II: IAG43_09555, IAG43_17220, IAG43_17230, IAG43_25630.
(6) 3-Oxohexanoyl-[acp] <=> (3R)-3-Hydroxyhexanoyl-[acyl-carrier protein]. (3R)-3-Hydroxyhexanoyl-[acyl-carrier protein] + NADP+ <=> 3-Oxohexanoyl-[acp] + NADPH + H+ (R04953, EC 1.1.1.100). Catalysed by 3-oxoacyl-[acyl-carrier protein] reductase: IAG43_01750, fabG, IAG43_06705, IAG43_18230, IAG43_26830.
(7) (3R)-3-Hydroxyhexanoyl-[acyl-carrier protein] <=> trans-Hex-2-enoyl-[acp]. (3R)-3-Hydroxyhexanoyl-[acyl-carrier protein] <=> trans-Hex-2-enoyl-[acp] + H2O (R04954, EC 4.2.1.59). Catalysed by 3-hydroxyacyl-[acyl-carrier-protein] dehydratase: IAG43_17295, IAG43_17300.
(8) trans-Hex-2-enoyl-[acp] <=> Hexanoyl-[acp]. Hexanoyl-[acp] + NADP+ <=> trans-Hex-2-enoyl-[acp] + NADPH + H+ (R04956, EC 1.3.1.104). Catalysed by enoyl-[acyl-carrier protein] reductase III: IAG43_17255.
(9) Hexanoyl-[acp] + Malonyl-[acyl-carrier protein] <=> 3-Oxooctanoyl-[acp]. Hexanoyl-[acp] + Malonyl-[acyl-carrier protein] <=> 3-Oxooctanoyl-[acp] + CO2 + Acyl-carrier protein (R04957, EC 2.3.1.179). Catalysed by 3-oxoacyl-[acyl-carrier-protein] synthase II: IAG43_09555, IAG43_17220, IAG43_17230, IAG43_25630.
(10) 3-Oxooctanoyl-[acp] <=> (3R)-3-Hydroxyoctanoyl-[acyl-carrier protein]. (3R)-3-Hydroxyoctanoyl-[acyl-carrier protein] + NADP+ <=> 3-Oxooctanoyl-[acp] + NADPH + H+ (R04536, EC 1.1.1.100). Catalysed by 3-oxoacyl-[acyl-carrier protein] reductase: IAG43_01750, fabG, IAG43_06705, IAG43_18230, IAG43_26830.
(11) (3R)-3-Hydroxyoctanoyl-[acyl-carrier protein] <=> trans-Oct-2-enoyl-[acp]. (3R)-3-Hydroxyoctanoyl-[acyl-carrier protein] <=> trans-Oct-2-enoyl-[acp] + H2O (R04537, EC 4.2.1.59). Catalysed by 3-hydroxyacyl-[acyl-carrier-protein] dehydratase: IAG43_17295, IAG43_17300.
(12) trans-Oct-2-enoyl-[acp] <=> Octanoyl-[acp]. Octanoyl-[acp] + NADP+ <=> trans-Oct-2-enoyl-[acp] + NADPH + H+ (R04959, EC 1.3.1.104). Catalysed by enoyl-[acyl-carrier protein] reductase III: IAG43_17255.
(13) Octanoyl-[acp] + Malonyl-[acyl-carrier protein] <=> 3-Oxodecanoyl-[acp]. Octanoyl-[acp] + Malonyl-[acyl-carrier protein] <=> 3-Oxodecanoyl-[acp] + CO2 + Acyl-carrier protein (R04960, EC 2.3.1.179). Catalysed by 3-oxoacyl-[acyl-carrier-protein] synthase II: IAG43_09555, IAG43_17220, IAG43_17230, IAG43_25630.
(14) 3-Oxodecanoyl-[acp] <=> (3R)-3-Hydroxydecanoyl-[acyl-carrier protein]. (3R)-3-Hydroxydecanoyl-[acyl-carrier protein] + NADP+ <=> 3-Oxodecanoyl-[acp] + NADPH (R04534, EC 1.1.1.100). Catalysed by 3-oxoacyl-[acyl-carrier protein] reductase: IAG43_01750, fabG, IAG43_06705, IAG43_18230, IAG43_26830.
(15) (3R)-3-Hydroxydecanoyl-[acyl-carrier protein] <=> trans-Dec-2-enoyl-[acp]. (3R)-3-Hydroxydecanoyl-[acyl-carrier protein] <=> trans-Dec-2-enoyl-[acp] + H2O (R04535, EC 4.2.1.59). Catalysed by 3-hydroxyacyl-[acyl-carrier-protein] dehydratase: IAG43_17295, IAG43_17300.
(16) trans-Dec-2-enoyl-[acp] <=> Decanoyl-[acp]. Decanoyl-[acp] + NADP+ <=> trans-Dec-2-enoyl-[acp] + NADPH + H+ (R04962, EC 1.3.1.104). Catalysed by enoyl-[acyl-carrier protein] reductase III: IAG43_17255.
(17) Decanoyl-[acp] + Malonyl-[acyl-carrier protein] <=> 3-Oxododecanoyl-[acp]. Decanoyl-[acp] + Malonyl-[acyl-carrier protein] <=> 3-Oxododecanoyl-[acp] + CO2 + Acyl-carrier protein (R04963, EC 2.3.1.179). Catalysed by 3-oxoacyl-[acyl-carrier-protein] synthase II: IAG43_09555, IAG43_17220, IAG43_17230, IAG43_25630.
(18) 3-Oxododecanoyl-[acp] <=> (3R)-3-Hydroxydodecanoyl-[acyl-carrier protein]. (3R)-3-Hydroxydodecanoyl-[acyl-carrier protein] + NADP+ <=> 3-Oxododecanoyl-[acp] + NADPH + H+ (R04964, EC 1.1.1.100). Catalysed by 3-oxoacyl-[acyl-carrier protein] reductase: IAG43_01750, fabG, IAG43_06705, IAG43_18230, IAG43_26830.
(19) (3R)-3-Hydroxydodecanoyl-[acyl-carrier protein] <=> trans-Dodec-2-enoyl-[acp]. (3R)-3-Hydroxydodecanoyl-[acyl-carrier protein] <=> trans-Dodec-2-enoyl-[acp] + H2O (R04965, EC 4.2.1.59). Catalysed by 3-hydroxyacyl-[acyl-carrier-protein] dehydratase: IAG43_17295, IAG43_17300.
(20) trans-Dodec-2-enoyl-[acp] <=> Dodecanoyl-[acyl-carrier protein]. Dodecanoyl-[acyl-carrier protein] + NADP+ <=> trans-Dodec-2-enoyl-[acp] + NADPH + H+ (R04725, EC 1.3.1.104). Catalysed by enoyl-[acyl-carrier protein] reductase III: IAG43_17255.
(21) Dodecanoyl-[acyl-carrier protein] + Malonyl-[acyl-carrier protein] <=> 3-Oxotetradecanoyl-[acp]. Dodecanoyl-[acyl-carrier protein] + Malonyl-[acyl-carrier protein] <=> 3-Oxotetradecanoyl-[acp] + CO2 + Acyl-carrier protein (R04726, EC 2.3.1.179). Catalysed by 3-oxoacyl-[acyl-carrier-protein] synthase II: IAG43_09555, IAG43_17220, IAG43_17230, IAG43_25630.
(22) 3-Oxotetradecanoyl-[acp] <=> (3R)-3-Hydroxytetradecanoyl-[acyl-carrier protein]. (3R)-3-Hydroxytetradecanoyl-[acyl-carrier protein] + NADP+ <=> 3-Oxotetradecanoyl-[acp] + NADPH + H+ (R04566, EC 1.1.1.100). Catalysed by 3-oxoacyl-[acyl-carrier protein] reductase: IAG43_01750, fabG, IAG43_06705, IAG43_18230, IAG43_26830.
(23) (3R)-3-Hydroxytetradecanoyl-[acyl-carrier protein] <=> trans-Tetradec-2-enoyl-[acp]. (3R)-3-Hydroxytetradecanoyl-[acyl-carrier protein] <=> trans-Tetradec-2-enoyl-[acp] + H2O (R04568, EC 4.2.1.59). Catalysed by 3-hydroxyacyl-[acyl-carrier-protein] dehydratase: IAG43_17295, IAG43_17300.
(24) trans-Tetradec-2-enoyl-[acp] <=> Tetradecanoyl-[acp]. Tetradecanoyl-[acp] + NADP+ <=> trans-Tetradec-2-enoyl-[acp] + NADPH + H+ (R04967, EC 1.3.1.104). Catalysed by enoyl-[acyl-carrier protein] reductase III: IAG43_17255.
(25) Tetradecanoyl-[acp] + Malonyl-[acyl-carrier protein] <=> 3-Oxohexadecanoyl-[acp]. Tetradecanoyl-[acp] + Malonyl-[acyl-carrier protein] <=> 3-Oxohexadecanoyl-[acp] + CO2 + Acyl-carrier protein (R04968, EC 2.3.1.179). Catalysed by 3-oxoacyl-[acyl-carrier-protein] synthase II: IAG43_09555, IAG43_17220, IAG43_17230, IAG43_25630.
(26) 3-Oxohexadecanoyl-[acp] <=> (3R)-3-Hydroxypalmitoyl-[acyl-carrier protein]. (3R)-3-Hydroxypalmitoyl-[acyl-carrier protein] + NADP+ <=> 3-Oxohexadecanoyl-[acp] + NADPH + H+ (R04543, EC 1.1.1.100). Catalysed by 3-oxoacyl-[acyl-carrier protein] reductase: IAG43_01750, fabG, IAG43_06705, IAG43_18230, IAG43_26830.
(27) (3R)-3-Hydroxypalmitoyl-[acyl-carrier protein] <=> trans-Hexadec-2-enoyl-[acp]. (3R)-3-Hydroxypalmitoyl-[acyl-carrier protein] <=> trans-Hexadec-2-enoyl-[acp] + H2O (R04544, EC 4.2.1.59). Catalysed by 3-hydroxyacyl-[acyl-carrier-protein] dehydratase: IAG43_17295, IAG43_17300.
(28) trans-Hexadec-2-enoyl-[acp] <=> Hexadecanoyl-[acp]. Hexadecanoyl-[acp] + NADP+ <=> trans-Hexadec-2-enoyl-[acp] + NADPH + H+ (R04970, EC 1.3.1.104). Catalysed by enoyl-[acyl-carrier protein] reductase III: IAG43_17255.

beta-Oxidation (module M00087, complete in this genome)
(1) Palmitoyl-CoA <=> trans-Hexadec-2-enoyl-CoA. Palmitoyl-CoA + FAD <=> trans-Hexadec-2-enoyl-CoA + FADH2 (R01279, EC 1.3.3.6, 1.3.8.7). Catalysed by acyl-CoA oxidase: IAG43_03415; acyl-CoA dehydrogenase: IAG43_05850, IAG43_11045, IAG43_24795, IAG43_25345, IAG43_32110.
(2) trans-Hexadec-2-enoyl-CoA <=> (S)-3-Hydroxyhexadecanoyl-CoA. (S)-3-Hydroxyhexadecanoyl-CoA <=> trans-Hexadec-2-enoyl-CoA + H2O (R04738, EC 4.2.1.17). Catalysed by enoyl-CoA hydratase: IAG43_02305, IAG43_13465; 3-hydroxyacyl-CoA dehydrogenase / enoyl-CoA hydratase / 3-hydroxybutyryl-CoA epimerase: IAG43_28225, IAG43_29180.
(3) (S)-3-Hydroxyhexadecanoyl-CoA <=> 3-Oxopalmitoyl-CoA. (S)-3-Hydroxyhexadecanoyl-CoA + NAD+ <=> 3-Oxopalmitoyl-CoA + NADH + H+ (R04737, EC 1.1.1.35). Catalysed by 3-hydroxyacyl-CoA dehydrogenase / enoyl-CoA hydratase / 3-hydroxybutyryl-CoA epimerase: IAG43_28225, IAG43_29180.
(4) 3-Oxopalmitoyl-CoA <=> Tetradecanoyl-CoA + Acetyl-CoA. Tetradecanoyl-CoA + Acetyl-CoA <=> CoA + 3-Oxopalmitoyl-CoA (R03991, EC 2.3.1.16). Catalysed by acetyl-CoA acyltransferase: IAG43_25950.
(5) Tetradecanoyl-CoA <=> trans-Tetradec-2-enoyl-CoA. Tetradecanoyl-CoA + FAD <=> trans-Tetradec-2-enoyl-CoA + FADH2 (R03990, EC 1.3.3.6, 1.3.8.7). Catalysed by acyl-CoA oxidase: IAG43_03415; acyl-CoA dehydrogenase: IAG43_05850, IAG43_11045, IAG43_24795, IAG43_25345, IAG43_32110.
(6) trans-Tetradec-2-enoyl-CoA <=> (S)-3-Hydroxytetradecanoyl-CoA. (S)-3-Hydroxytetradecanoyl-CoA <=> trans-Tetradec-2-enoyl-CoA + H2O (R04740, EC 4.2.1.17). Catalysed by enoyl-CoA hydratase: IAG43_02305, IAG43_13465; 3-hydroxyacyl-CoA dehydrogenase / enoyl-CoA hydratase / 3-hydroxybutyryl-CoA epimerase: IAG43_28225, IAG43_29180.
(7) (S)-3-Hydroxytetradecanoyl-CoA <=> 3-Oxotetradecanoyl-CoA. (S)-3-Hydroxytetradecanoyl-CoA + NAD+ <=> 3-Oxotetradecanoyl-CoA + NADH (R04739, EC 1.1.1.35). Catalysed by 3-hydroxyacyl-CoA dehydrogenase / enoyl-CoA hydratase / 3-hydroxybutyryl-CoA epimerase: IAG43_28225, IAG43_29180.
(8) 3-Oxotetradecanoyl-CoA <=> Lauroyl-CoA + Acetyl-CoA. Lauroyl-CoA + Acetyl-CoA <=> CoA + 3-Oxotetradecanoyl-CoA (R03858, EC 2.3.1.16). Catalysed by acetyl-CoA acyltransferase: IAG43_25950.
(9) Lauroyl-CoA <=> 2-trans-Dodecenoyl-CoA. Lauroyl-CoA + FAD <=> 2-trans-Dodecenoyl-CoA + FADH2 (R03857, EC 1.3.3.6, 1.3.8.7). Catalysed by acyl-CoA oxidase: IAG43_03415; acyl-CoA dehydrogenase: IAG43_05850, IAG43_11045, IAG43_24795, IAG43_25345, IAG43_32110.
(10) 2-trans-Dodecenoyl-CoA <=> (S)-3-Hydroxydodecanoyl-CoA. (S)-3-Hydroxydodecanoyl-CoA <=> 2-trans-Dodecenoyl-CoA + H2O (R04170, EC 4.2.1.17). Catalysed by enoyl-CoA hydratase: IAG43_02305, IAG43_13465; 3-hydroxyacyl-CoA dehydrogenase / enoyl-CoA hydratase / 3-hydroxybutyryl-CoA epimerase: IAG43_28225, IAG43_29180.
(11) (S)-3-Hydroxydodecanoyl-CoA <=> 3-Oxododecanoyl-CoA. (S)-3-Hydroxydodecanoyl-CoA + NAD+ <=> 3-Oxododecanoyl-CoA + NADH + H+ (R04741, EC 1.1.1.35). Catalysed by 3-hydroxyacyl-CoA dehydrogenase / enoyl-CoA hydratase / 3-hydroxybutyryl-CoA epimerase: IAG43_28225, IAG43_29180.
(12) 3-Oxododecanoyl-CoA <=> Decanoyl-CoA + Acetyl-CoA. Decanoyl-CoA + Acetyl-CoA <=> CoA + 3-Oxododecanoyl-CoA (R04742, EC 2.3.1.16). Catalysed by acetyl-CoA acyltransferase: IAG43_25950.
(13) Decanoyl-CoA <=> trans-Dec-2-enoyl-CoA. Decanoyl-CoA + FAD <=> trans-Dec-2-enoyl-CoA + FADH2 (R04754, EC 1.3.3.6, 1.3.8.7). Catalysed by acyl-CoA oxidase: IAG43_03415; acyl-CoA dehydrogenase: IAG43_05850, IAG43_11045, IAG43_24795, IAG43_25345, IAG43_32110.
(14) trans-Dec-2-enoyl-CoA <=> (S)-Hydroxydecanoyl-CoA. (S)-Hydroxydecanoyl-CoA <=> trans-Dec-2-enoyl-CoA + H2O (R04744, EC 4.2.1.17). Catalysed by enoyl-CoA hydratase: IAG43_02305, IAG43_13465; 3-hydroxyacyl-CoA dehydrogenase / enoyl-CoA hydratase / 3-hydroxybutyryl-CoA epimerase: IAG43_28225, IAG43_29180.
(15) (S)-Hydroxydecanoyl-CoA <=> 3-Oxodecanoyl-CoA. Reaction R04743. No gene is listed for this step.
(16) 3-Oxodecanoyl-CoA <=> Octanoyl-CoA + Acetyl-CoA. Octanoyl-CoA + Acetyl-CoA <=> CoA + 3-Oxodecanoyl-CoA (R03778, EC 2.3.1.16). Catalysed by acetyl-CoA acyltransferase: IAG43_25950.
(17) Octanoyl-CoA <=> trans-Oct-2-enoyl-CoA. Octanoyl-CoA + FAD <=> trans-Oct-2-enoyl-CoA + FADH2 (R03777, EC 1.3.3.6, 1.3.8.7). Catalysed by acyl-CoA oxidase: IAG43_03415; acyl-CoA dehydrogenase: IAG43_05850, IAG43_11045, IAG43_24795, IAG43_25345, IAG43_32110.
(18) trans-Oct-2-enoyl-CoA <=> (S)-3-Hydroxyoctanoyl-CoA. (S)-3-Hydroxyoctanoyl-CoA <=> trans-Oct-2-enoyl-CoA + H2O (R04746, EC 4.2.1.17). Catalysed by enoyl-CoA hydratase: IAG43_02305, IAG43_13465; 3-hydroxyacyl-CoA dehydrogenase / enoyl-CoA hydratase / 3-hydroxybutyryl-CoA epimerase: IAG43_28225, IAG43_29180.
(19) (S)-3-Hydroxyoctanoyl-CoA <=> 3-Oxooctanoyl-CoA. (S)-3-Hydroxyoctanoyl-CoA + NAD+ <=> 3-Oxooctanoyl-CoA + NADH + H+ (R04745, EC 1.1.1.35). Catalysed by 3-hydroxyacyl-CoA dehydrogenase / enoyl-CoA hydratase / 3-hydroxybutyryl-CoA epimerase: IAG43_28225, IAG43_29180.
(20) 3-Oxooctanoyl-CoA <=> Hexanoyl-CoA + Acetyl-CoA. Hexanoyl-CoA + Acetyl-CoA <=> CoA + 3-Oxooctanoyl-CoA (R04747, EC 2.3.1.16). Catalysed by acetyl-CoA acyltransferase: IAG43_25950.
(21) Hexanoyl-CoA <=> trans-Hex-2-enoyl-CoA. Hexanoyl-CoA + FAD <=> trans-Hex-2-enoyl-CoA + FADH2 (R04751, EC 1.3.3.6, 1.3.8.7). Catalysed by acyl-CoA oxidase: IAG43_03415; acyl-CoA dehydrogenase: IAG43_05850, IAG43_11045, IAG43_24795, IAG43_25345, IAG43_32110.
(22) trans-Hex-2-enoyl-CoA <=> (S)-Hydroxyhexanoyl-CoA. (S)-Hydroxyhexanoyl-CoA <=> trans-Hex-2-enoyl-CoA + H2O (R04749, EC 4.2.1.17). Catalysed by enoyl-CoA hydratase: IAG43_02305, IAG43_13465; 3-hydroxyacyl-CoA dehydrogenase / enoyl-CoA hydratase / 3-hydroxybutyryl-CoA epimerase: IAG43_28225, IAG43_29180.
(23) (S)-Hydroxyhexanoyl-CoA <=> 3-Oxohexanoyl-CoA. (S)-Hydroxyhexanoyl-CoA + NAD+ <=> 3-Oxohexanoyl-CoA + NADH + H+ (R04748, EC 1.1.1.35). Catalysed by 3-hydroxyacyl-CoA dehydrogenase / enoyl-CoA hydratase / 3-hydroxybutyryl-CoA epimerase: IAG43_28225, IAG43_29180.
(24) 3-Oxohexanoyl-CoA <=> Butanoyl-CoA + Acetyl-CoA. Acetyl-CoA + Butanoyl-CoA <=> CoA + 3-Oxohexanoyl-CoA (R01177, EC 2.3.1.16, 2.3.1.9). Catalysed by acetyl-CoA C-acetyltransferase: IAG43_12455, IAG43_18235, IAG43_22035, IAG43_28220, IAG43_29175; acetyl-CoA acyltransferase: IAG43_25950.
(25) Butanoyl-CoA <=> Crotonoyl-CoA. Butanoyl-CoA + FAD <=> FADH2 + Crotonoyl-CoA (R01175, EC 1.3.3.6, 1.3.8.7). Catalysed by acyl-CoA oxidase: IAG43_03415; acyl-CoA dehydrogenase: IAG43_05850, IAG43_11045, IAG43_24795, IAG43_25345, IAG43_32110.
(26) Crotonoyl-CoA <=> (S)-3-Hydroxybutanoyl-CoA. (S)-3-Hydroxybutanoyl-CoA <=> Crotonoyl-CoA + H2O (R03026, EC 4.2.1.17). Catalysed by enoyl-CoA hydratase: IAG43_02305, IAG43_13465; 3-hydroxyacyl-CoA dehydrogenase / enoyl-CoA hydratase / 3-hydroxybutyryl-CoA epimerase: IAG43_28225, IAG43_29180.
(27) (S)-3-Hydroxybutanoyl-CoA <=> Acetoacetyl-CoA. (S)-3-Hydroxybutanoyl-CoA + NAD+ <=> Acetoacetyl-CoA + NADH + H+ (R01975, EC 1.1.1.35). Catalysed by 3-hydroxyacyl-CoA dehydrogenase / enoyl-CoA hydratase / 3-hydroxybutyryl-CoA epimerase: IAG43_28225, IAG43_29180.
(28) Acetoacetyl-CoA <=> Acetyl-CoA. 2 Acetyl-CoA <=> CoA + Acetoacetyl-CoA (R00238, EC 2.3.1.16, 2.3.1.9). Catalysed by acetyl-CoA C-acetyltransferase: IAG43_12455, IAG43_18235, IAG43_22035, IAG43_28220, IAG43_29175; acetyl-CoA acyltransferase: IAG43_25950.

Citrate cycle (TCA cycle, Krebs cycle) (module M00009, complete in this genome)
(1) Acetyl-CoA + Oxaloacetate <=> Citrate. Citrate + CoA <=> Acetyl-CoA + H2O + Oxaloacetate (R00351, EC 2.3.3.1). Catalysed by citrate synthase: IAG43_10775, IAG43_13450.
(2) Citrate <=> Isocitrate. Citrate <=> cis-Aconitate + H2O (R01325, EC 4.2.1.3). Catalysed by aconitate hydratase: acnA (IAG43_25860). Then: Isocitrate <=> cis-Aconitate + H2O (R01900, EC 4.2.1.3). Catalysed by aconitate hydratase: acnA. Alternatively: Citrate <=> Isocitrate (R01324, EC 4.2.1.3). Catalysed by aconitate hydratase: acnA.
(3) Isocitrate <=> 2-Oxoglutarate. Isocitrate + NADP+ <=> Oxalosuccinate + NADPH + H+ (R01899, EC 1.1.1.42). Catalysed by isocitrate dehydrogenase: IAG43_02990. Then: Oxalosuccinate <=> 2-Oxoglutarate + CO2 (R00268, EC 1.1.1.42). Catalysed by isocitrate dehydrogenase: IAG43_02990. Alternatively: Isocitrate + NADP+ <=> 2-Oxoglutarate + CO2 + NADPH + H+ (R00267, EC 1.1.1.42). Catalysed by isocitrate dehydrogenase: IAG43_02990.
(4) 2-Oxoglutarate + Enzyme N6-(lipoyl)lysine => [Dihydrolipoyllysine-residue succinyltransferase] S-succinyldihydrolipoyllysine. 2-Oxoglutarate + Thiamin diphosphate <=> 3-Carboxy-1-hydroxypropyl-ThPP + CO2 (R00621, EC 1.2.4.2). Catalysed by multifunctional 2-oxoglutarate metabolism enzyme: IAG43_21595. Then: 3-Carboxy-1-hydroxypropyl-ThPP + Enzyme N6-(lipoyl)lysine <=> [Dihydrolipoyllysine-residue succinyltransferase] S-succinyldihydrolipoyllysine + Thiamin diphosphate (R03316, EC 1.2.4.2). Catalysed by multifunctional 2-oxoglutarate metabolism enzyme: IAG43_21595. Alternatively: 2-Oxoglutarate + Enzyme N6-(lipoyl)lysine <=> [Dihydrolipoyllysine-residue succinyltransferase] S-succinyldihydrolipoyllysine + CO2 (R01700, EC 1.2.4.2). Catalysed by multifunctional 2-oxoglutarate metabolism enzyme: IAG43_21595.
(5) [Dihydrolipoyllysine-residue succinyltransferase] S-succinyldihydrolipoyllysine => Succinyl-CoA + Enzyme N6-(dihydrolipoyl)lysine. Succinyl-CoA + Enzyme N6-(dihydrolipoyl)lysine <=> CoA + [Dihydrolipoyllysine-residue succinyltransferase] S-succinyldihydrolipoyllysine (R02570, EC 2.3.1.61). Catalysed by multifunctional 2-oxoglutarate metabolism enzyme: IAG43_21595.
(6) Enzyme N6-(dihydrolipoyl)lysine <=> Enzyme N6-(lipoyl)lysine. Enzyme N6-(dihydrolipoyl)lysine + NAD+ <=> Enzyme N6-(lipoyl)lysine + NADH + H+ (R07618, EC 1.8.1.4). Catalysed by dihydrolipoyl dehydrogenase: lpdA (IAG43_08360).
* Alternative to steps 4-5: 2-Oxoglutarate <=> Succinyl-CoA. 2 Reduced ferredoxin + Succinyl-CoA + CO2 + 2 H+ <=> 2 Oxidized ferredoxin + 2-Oxoglutarate + CoA (R01197, EC 1.2.7.11, 1.2.7.3). Catalysed by 2-oxoglutarate/2-oxoacid ferredoxin oxidoreductase subunit alpha: IAG43_18475; 2-oxoglutarate/2-oxoacid ferredoxin oxidoreductase subunit beta: IAG43_18470.
(7) Succinyl-CoA <=> Succinate. ATP + Succinate + CoA <=> ADP + Orthophosphate + Succinyl-CoA (R00405, EC 6.2.1.5). Catalysed by succinyl-CoA synthetase alpha subunit: sucD (IAG43_19230); succinyl-CoA synthetase beta subunit: sucC (IAG43_19225).
(8) Succinate <=> Fumarate. Quinone + Succinate <=> Hydroquinone + Fumarate (R02164, EC 1.3.5.1). Catalysed by succinate dehydrogenase flavoprotein subunit: IAG43_19475, IAG43_20830, IAG43_29905; succinate dehydrogenase iron-sulfur subunit: IAG43_19470, IAG43_20825, IAG43_29910; succinate dehydrogenase cytochrome b subunit: sdhC (IAG43_19485), IAG43_29900; succinate dehydrogenase membrane anchor subunit: IAG43_19480.
(9) Fumarate <=> (S)-Malate. (S)-Malate <=> Fumarate + H2O (R01082, EC 4.2.1.2). Catalysed by fumarate hydratase, class I: IAG43_20565; fumarate hydratase, class II: IAG43_20545.
(10) (S)-Malate <=> Oxaloacetate. (S)-Malate + NAD+ <=> Oxaloacetate + NADH + H+ (R00342, EC 1.1.1.37). Catalysed by malate dehydrogenase: IAG43_19285.

Pentose phosphate pathway (Pentose phosphate cycle) (module M00004, complete in this genome)
(1) beta-D-Glucose 6-phosphate <=> D-Glucono-1,5-lactone 6-phosphate. beta-D-Glucose 6-phosphate + NADP+ <=> D-Glucono-1,5-lactone 6-phosphate + NADPH + H+ (R02736, EC 1.1.1.363, 1.1.1.49). Catalysed by glucose-6-phosphate 1-dehydrogenase: IAG43_02865, IAG43_07080. Alternatively: beta-D-Glucose 6-phosphate + NAD+ <=> D-Glucono-1,5-lactone 6-phosphate + NADH + H+ (R10907, EC 1.1.1.363). Catalysed by glucose-6-phosphate 1-dehydrogenase: IAG43_02865, IAG43_07080.
(2) D-Glucono-1,5-lactone 6-phosphate <=> 6-Phospho-D-gluconate. D-Glucono-1,5-lactone 6-phosphate + H2O <=> 6-Phospho-D-gluconate (R02035, EC 3.1.1.31). Catalysed by 6-phosphogluconolactonase: pgl (IAG43_07090).
(3) 6-Phospho-D-gluconate <=> D-Ribulose 5-phosphate. 6-Phospho-D-gluconate + NADP+ <=> D-Ribulose 5-phosphate + CO2 + NADPH + H+ (R01528, EC 1.1.1.44). Catalysed by 6-phosphogluconate dehydrogenase: gnd (IAG43_15770), gndA (IAG43_29745). Alternatively: 6-Phospho-D-gluconate + NAD+ <=> D-Ribulose 5-phosphate + CO2 + NADH + H+ (R10221, EC 1.1.1.343). Catalysed by 6-phosphogluconate dehydrogenase: gnd, gndA.
(4) D-Ribulose 5-phosphate <=> D-Xylulose 5-phosphate (R01529, EC 5.1.3.1). Catalysed by ribulose-phosphate 3-epimerase: rpe (IAG43_04665).
(5) From the product of step 3: D-Ribulose 5-phosphate <=> D-Ribose 5-phosphate. D-Ribose 5-phosphate <=> D-Ribulose 5-phosphate (R01056, EC 5.3.1.6). Catalysed by ribose 5-phosphate isomerase B: IAG43_10430.
(6) D-Ribose 5-phosphate + D-Xylulose 5-phosphate <=> Sedoheptulose 7-phosphate + D-Glyceraldehyde 3-phosphate. Sedoheptulose 7-phosphate + D-Glyceraldehyde 3-phosphate <=> D-Ribose 5-phosphate + D-Xylulose 5-phosphate (R01641, EC 2.2.1.1). Catalysed by transketolase: IAG43_02430, IAG43_07070, IAG43_28555, IAG43_28560.
(7) Sedoheptulose 7-phosphate + D-Glyceraldehyde 3-phosphate <=> D-Erythrose 4-phosphate + D-Fructose 6-phosphate (R08575, EC 2.2.1.2). Catalysed by transaldolase: tal (IAG43_07075).
(8) D-Erythrose 4-phosphate + D-Xylulose 5-phosphate <=> D-Fructose 6-phosphate + D-Glyceraldehyde 3-phosphate. D-Fructose 6-phosphate + D-Glyceraldehyde 3-phosphate <=> D-Erythrose 4-phosphate + D-Xylulose 5-phosphate (R01067, EC 2.2.1.1). Catalysed by transketolase: IAG43_02430, IAG43_07070, IAG43_28555, IAG43_28560.
(9) D-Fructose 6-phosphate <=> alpha-D-Glucose 6-phosphate. alpha-D-Glucose 6-phosphate <=> D-Fructose 6-phosphate (R13199, EC 5.3.1.9). Catalysed by glucose-6-phosphate isomerase: pgi (IAG43_07105).
(10) alpha-D-Glucose 6-phosphate <=> beta-D-Glucose 6-phosphate (R02739, EC 5.3.1.9). Catalysed by glucose-6-phosphate isomerase: pgi.

Valine/isoleucine biosynthesis, pyruvate => valine / 2-oxobutanoate => isoleucine (module M00019, complete in this genome)
(1) Pyruvate <=> (S)-2-Acetolactate. (S)-2-Acetolactate + CO2 <=> 2 Pyruvate (R00226, EC 2.2.1.6). Catalysed by acetolactate synthase I/II/III large subunit: IAG43_10955, IAG43_22725, IAG43_30185; acetolactate synthase I/III small subunit: ilvN (IAG43_22730).
(2) (S)-2-Acetolactate <=> 3-Hydroxy-3-methyl-2-oxobutanoic acid (R05071, EC 1.1.1.86). Catalysed by ketol-acid reductoisomerase: ilvC (IAG43_22735).
(3) 3-Hydroxy-3-methyl-2-oxobutanoic acid => (R)-2,3-Dihydroxy-3-methylbutanoate. (R)-2,3-Dihydroxy-3-methylbutanoate + NADP+ <=> 3-Hydroxy-3-methyl-2-oxobutanoic acid + NADPH + H+ (R04440, EC 1.1.1.86). Catalysed by ketol-acid reductoisomerase: ilvC.
* Alternative to steps 2-3: (S)-2-Acetolactate => (R)-2,3-Dihydroxy-3-methylbutanoate. (R)-2,3-Dihydroxy-3-methylbutanoate + NADP+ <=> (S)-2-Acetolactate + NADPH + H+ (R04439, EC 1.1.1.86). Catalysed by ketol-acid reductoisomerase: ilvC.
(4) (R)-2,3-Dihydroxy-3-methylbutanoate <=> 3-Methyl-2-oxobutanoic acid. (R)-2,3-Dihydroxy-3-methylbutanoate <=> 3-Methyl-2-oxobutanoic acid + H2O (R04441, EC 4.2.1.9). Catalysed by dihydroxy-acid dehydratase: ilvD (IAG43_17790).
(5) 3-Methyl-2-oxobutanoic acid <=> L-Valine. L-Valine + 2-Oxoglutarate <=> 3-Methyl-2-oxobutanoic acid + L-Glutamate (R01214, EC 2.6.1.42). Catalysed by branched-chain amino acid aminotransferase: IAG43_05065, IAG43_22785, IAG43_29455.
(6) New starting compound: 2-Oxobutanoate <=> (S)-2-Aceto-2-hydroxybutanoate. Pyruvate + 2-Oxobutanoate <=> (S)-2-Aceto-2-hydroxybutanoate + CO2 (R08648, EC 2.2.1.6). Catalysed by acetolactate synthase I/II/III large subunit: IAG43_10955, IAG43_22725, IAG43_30185; acetolactate synthase I/III small subunit: ilvN.
(7) (S)-2-Aceto-2-hydroxybutanoate <=> (R)-3-Hydroxy-3-methyl-2-oxopentanoate (R05069, EC 1.1.1.86). Catalysed by ketol-acid reductoisomerase: ilvC.
(8) (R)-3-Hydroxy-3-methyl-2-oxopentanoate => (R)-2,3-Dihydroxy-3-methylpentanoate. (R)-2,3-Dihydroxy-3-methylpentanoate + NADP+ <=> (R)-3-Hydroxy-3-methyl-2-oxopentanoate + NADPH + H+ (R05068, EC 1.1.1.86). Catalysed by ketol-acid reductoisomerase: ilvC.
(9) (R)-2,3-Dihydroxy-3-methylpentanoate <=> (S)-3-Methyl-2-oxopentanoic acid. (R)-2,3-Dihydroxy-3-methylpentanoate <=> (S)-3-Methyl-2-oxopentanoic acid + H2O (R05070, EC 4.2.1.9). Catalysed by dihydroxy-acid dehydratase: ilvD.
(10) (S)-3-Methyl-2-oxopentanoic acid <=> L-Isoleucine. L-Isoleucine + 2-Oxoglutarate <=> (S)-3-Methyl-2-oxopentanoic acid + L-Glutamate (R02199, EC 2.6.1.42). Catalysed by branched-chain amino acid aminotransferase: IAG43_05065, IAG43_22785, IAG43_29455.

De novo purine biosynthesis, PRPP + glutamine => IMP (module M00048, complete in this genome)
(1) 5-Phospho-alpha-D-ribose 1-diphosphate + L-Glutamine <=> 5-Phosphoribosylamine. 5-Phosphoribosylamine + Diphosphate + L-Glutamate <=> L-Glutamine + 5-Phospho-alpha-D-ribose 1-diphosphate + H2O (R01072, EC 2.4.2.14). Catalysed by amidophosphoribosyltransferase: IAG43_14900.
(2) 5-Phosphoribosylamine <=> 5'-Phosphoribosylglycinamide. ATP + 5-Phosphoribosylamine + Glycine <=> ADP + Orthophosphate + 5'-Phosphoribosylglycinamide (R04144, EC 6.3.4.13). Catalysed by phosphoribosylamine---glycine ligase: purD (IAG43_14990).
(3) 5'-Phosphoribosylglycinamide <=> 5'-Phosphoribosyl-N-formylglycinamide. 10-Formyltetrahydrofolate + 5'-Phosphoribosylglycinamide <=> Tetrahydrofolate + 5'-Phosphoribosyl-N-formylglycinamide (R04325, EC 2.1.2.2). Catalysed by phosphoribosylglycinamide formyltransferase 1: IAG43_19250.
(4) 5'-Phosphoribosyl-N-formylglycinamide <=> 2-(Formamido)-N1-(5'-phosphoribosyl)acetamidine. ATP + 5'-Phosphoribosyl-N-formylglycinamide + L-Glutamine + H2O <=> ADP + Orthophosphate + 2-(Formamido)-N1-(5'-phosphoribosyl)acetamidine + L-Glutamate (R04463, EC 6.3.5.3). Catalysed by phosphoribosylformylglycinamidine synthase subunit PurS: purS (IAG43_14930); phosphoribosylformylglycinamidine synthase subunit PurQ / glutaminase: purQ (IAG43_14925); phosphoribosylformylglycinamidine synthase subunit PurL: purL (IAG43_14920).
(5) 2-(Formamido)-N1-(5'-phosphoribosyl)acetamidine <=> Aminoimidazole ribotide. ATP + 2-(Formamido)-N1-(5'-phosphoribosyl)acetamidine <=> ADP + Orthophosphate + Aminoimidazole ribotide (R04208, EC 6.3.3.1). Catalysed by phosphoribosylformylglycinamidine cyclo-ligase: IAG43_14895.
(6) Aminoimidazole ribotide <=> 5-Carboxyamino-1-(5-phospho-D-ribosyl)imidazole. ATP + Aminoimidazole ribotide + HCO3- <=> ADP + Orthophosphate + 5-Carboxyamino-1-(5-phospho-D-ribosyl)imidazole (R07404, EC 6.3.4.18). Catalysed by 5-(carboxyamino)imidazole ribonucleotide synthase: IAG43_12340.
(7) 5-Carboxyamino-1-(5-phospho-D-ribosyl)imidazole <=> 1-(5-Phospho-D-ribosyl)-5-amino-4-imidazolecarboxylate (R07405, EC 5.4.99.18). Catalysed by 5-(carboxyamino)imidazole ribonucleotide mutase: purE (IAG43_12335).
(8) 1-(5-Phospho-D-ribosyl)-5-amino-4-imidazolecarboxylate <=> 1-(5'-Phosphoribosyl)-5-amino-4-(N-succinocarboxamide)-imidazole. ATP + 1-(5-Phospho-D-ribosyl)-5-amino-4-imidazolecarboxylate + L-Aspartate <=> ADP + Orthophosphate + 1-(5'-Phosphoribosyl)-5-amino-4-(N-succinocarboxamide)-imidazole (R04591, EC 6.3.2.6). Catalysed by phosphoribosylaminoimidazole-succinocarboxamide synthase: IAG43_14975.
(9) 1-(5'-Phosphoribosyl)-5-amino-4-(N-succinocarboxamide)-imidazole <=> 1-(5'-Phosphoribosyl)-5-amino-4-imidazolecarboxamide. 1-(5'-Phosphoribosyl)-5-amino-4-(N-succinocarboxamide)-imidazole <=> Fumarate + 1-(5'-Phosphoribosyl)-5-amino-4-imidazolecarboxamide (R04559, EC 4.3.2.2). Catalysed by adenylosuccinate lyase: IAG43_03860.
(10) 1-(5'-Phosphoribosyl)-5-amino-4-imidazolecarboxamide <=> 1-(5'-Phosphoribosyl)-5-formamido-4-imidazolecarboxamide. 10-Formyltetrahydrofolate + 1-(5'-Phosphoribosyl)-5-amino-4-imidazolecarboxamide <=> Tetrahydrofolate + 1-(5'-Phosphoribosyl)-5-formamido-4-imidazolecarboxamide (R04560, EC 2.1.2.3). Catalysed by phosphoribosylaminoimidazolecarboxamide formyltransferase / IMP cyclohydrolase: purH (IAG43_19255).
(11) 1-(5'-Phosphoribosyl)-5-formamido-4-imidazolecarboxamide <=> IMP. IMP + H2O <=> 1-(5'-Phosphoribosyl)-5-formamido-4-imidazolecarboxamide (R01127, EC 3.5.4.10). Catalysed by phosphoribosylaminoimidazolecarboxamide formyltransferase / IMP cyclohydrolase: purH.

Glycolysis (Embden-Meyerhof pathway), glucose => pyruvate (module M00001, complete in this genome)
(1) alpha-D-Glucose <=> alpha-D-Glucose 6-phosphate. ATP + alpha-D-Glucose <=> ADP + alpha-D-Glucose 6-phosphate (R01786, EC 2.7.1.2). Catalysed by glucokinase: IAG43_03235, IAG43_03660, IAG43_08025, IAG43_14025, IAG43_25075, IAG43_26895. Alternatively: Polyphosphate + alpha-D-Glucose <=> Polyphosphate + alpha-D-Glucose 6-phosphate (R02189, EC 2.7.1.63). Catalysed by polyphosphate glucokinase: IAG43_20620.
(2) alpha-D-Glucose 6-phosphate <=> D-Fructose 6-phosphate. Reaction R13199 (pgi), as in step 9 of module M00004.
(3) D-Fructose 6-phosphate <=> D-Fructose 1,6-bisphosphate. ATP + D-Fructose 6-phosphate <=> ADP + D-Fructose 1,6-bisphosphate (R00756, EC 2.7.1.11). Catalysed by ATP-dependent phosphofructokinase / diphosphate-dependent phosphofructokinase: IAG43_03595, IAG43_22160.
(4) D-Fructose 1,6-bisphosphate <=> Glycerone phosphate + D-Glyceraldehyde 3-phosphate (R01068, EC 4.1.2.13). Catalysed by fructose-bisphosphate aldolase, class II: fbaA (IAG43_16565), IAG43_28600.
(5) Glycerone phosphate <=> D-Glyceraldehyde 3-phosphate. D-Glyceraldehyde 3-phosphate <=> Glycerone phosphate (R01015, EC 5.3.1.1). Catalysed by triosephosphate isomerase (TIM): IAG43_07120.
(6) D-Glyceraldehyde 3-phosphate <=> 3-Phospho-D-glyceroyl phosphate. D-Glyceraldehyde 3-phosphate + Orthophosphate + NAD+ <=> 3-Phospho-D-glyceroyl phosphate + NADH + H+ (R01061, EC 1.2.1.12). Catalysed by glyceraldehyde 3-phosphate dehydrogenase (phosphorylating): gap (IAG43_00225), gap (IAG43_07130), gap (IAG43_27115), IAG43_30450.
